SRR22360833_bin.12 (ParkinsonLab/Chicken_microbiome): methylglyoxal degradation III
Organism: an organism or community that the file does not name
26 reactions and 2 genes.

- NAD + Glycerol <-> H+ + NADH + D-Glyceraldehyde in the cytosol. Glycerol:NAD+ oxidoreductase (EC 1.1.1.21, 1.1.1.139), encoded by k141_166731_14688_15521 or k141_72494_15860_14844.
- NADP + Glycerol <-> H+ + NADPH + D-Glyceraldehyde in the cytosol. Glycerol:NADP+ oxidoreductase (EC 1.1.1.2), encoded by k141_166731_14688_15521 or k141_72494_15860_14844.
- NADP + Xylitol <-> H+ + NADPH + Xylose in the cytosol. Xylitol:NADP+ oxidoreductase (EC 1.1.1.21, 1.1.1.139), encoded by k141_166731_14688_15521.
- NAD + L-Lyxitol <-> H+ + NADH + L-Arabinose in the cytosol. L-Arabitol:NAD+ 1-oxidoreductase (EC 1.1.1.21, 1.1.1.139), encoded by k141_166731_14688_15521.
- NADP + L-Lyxitol <-> H+ + NADPH + L-Arabinose in the cytosol. L-Arabitol:NADP+ 1-oxidoreductase (EC 1.1.1.21, 1.1.1.139), encoded by k141_166731_14688_15521.
- NADP + Sorbitol <-> H+ + NADPH + D-Glucose in the cytosol. D-Glucitol:NADP+ 1-oxidoreductase (EC 1.1.1.21, 1.1.1.139), encoded by k141_166731_14688_15521.
- NADP + 1,2-Propanediol <-> H+ + NADPH + Lactaldehyde in the cytosol. Propane-1,2-diol:NAD+ 1-oxidoreductase (EC 1.1.1.21, 1.1.1.139), encoded by k141_166731_14688_15521.
- NAD + Lactaldehyde <-> H+ + NADH + 2-Oxopropanal in the cytosol. Lactaldehyde:NAD+ 1-oxidoreductase (EC 1.1.1.21, 1.1.1.139), encoded by k141_166731_14688_15521.
- NAD + D-Lactaldehyde <-> H+ + NADH + 2-Oxopropanal in the cytosol. (R)-Lactaldehyde:NAD+ oxidoreductase (EC 1.1.1.21, 1.1.1.139), encoded by k141_166731_14688_15521.
- NAD + L-Lactaldehyde <-> H+ + NADH + 2-Oxopropanal in the cytosol. Lactaldehyde:NAD+ 1-oxidoreductase (EC 1.1.1.21, 1.1.1.139), encoded by k141_166731_14688_15521.
- NAD + Alditol <-> H+ + NADH + Aldose in the cytosol. Alditol:NAD+ 1-oxidoreductase (EC 1.1.1.21, 1.1.1.139), encoded by k141_166731_14688_15521.
- NADP + Alditol <-> H+ + NADPH + Aldose in the cytosol. Alditol:NADP+ 1-oxidoreductase (EC 1.1.1.21, 1.1.1.139), encoded by k141_166731_14688_15521.
- H+ + NADH + Galactose <-> NAD + Dulcose in the cytosol. galactitol:NAD+ 1-oxidoreductase (EC 1.1.1.21, 1.1.1.139), encoded by k141_166731_14688_15521.
- H+ + NADPH + Galactose <-> NADP + Dulcose in the cytosol. galactitol:NADP+ 1-oxidoreductase (EC 1.1.1.21, 1.1.1.139), encoded by k141_166731_14688_15521.
- H+ + NADH + beta D-Galactose <-> NAD + Dulcose in the cytosol. galactitol:NAD+ 1-oxidoreductase (EC 1.1.1.21, 1.1.1.139), encoded by k141_166731_14688_15521.
- H+ + NADH + alpha-D-Galactose <-> NAD + Dulcose in the cytosol. galactitol:NAD+ 1-oxidoreductase (EC 1.1.1.21, 1.1.1.139), encoded by k141_166731_14688_15521.
- H+ + NADPH + beta D-Galactose <-> NADP + Dulcose in the cytosol. galactitol:NADP+ 1-oxidoreductase (EC 1.1.1.21, 1.1.1.139), encoded by k141_166731_14688_15521.
- H+ + NADPH + alpha-D-Galactose <-> NADP + Dulcose in the cytosol. galactitol:NADP+ 1-oxidoreductase (EC 1.1.1.21, 1.1.1.139), encoded by k141_166731_14688_15521.
- NADP + Xylitol <-> H+ + NADPH + alpha-D-Xylose in the cytosol. xylitol:NADP+ oxidoreductase (EC 1.1.1.21, 1.1.1.139), encoded by k141_166731_14688_15521.
- NADP + Xylitol <-> H+ + NADPH + beta-D-Xylose in the cytosol. xylitol:NADP+ oxidoreductase (EC 1.1.1.21, 1.1.1.139), encoded by k141_166731_14688_15521.
- NAD + L-Lyxitol <-> H+ + NADH + beta-L-Arabinose in the cytosol. L-Arabitol:NAD+ 1-oxidoreductase (EC 1.1.1.21, 1.1.1.139), encoded by k141_166731_14688_15521.
- NADP + L-Lyxitol <-> H+ + NADPH + beta-L-Arabinose in the cytosol. L-Arabitol:NADP+ 1-oxidoreductase (EC 1.1.1.21, 1.1.1.139), encoded by k141_166731_14688_15521.
- NAD + L-Lyxitol <-> H+ + NADH + alpha-L-Arabinose in the cytosol. L-Arabitol:NAD+ 1-oxidoreductase (EC 1.1.1.21, 1.1.1.139), encoded by k141_166731_14688_15521.
- NADP + L-Lyxitol <-> H+ + NADPH + alpha-L-Arabinose in the cytosol. L-Arabitol:NADP+ 1-oxidoreductase (EC 1.1.1.21, 1.1.1.139), encoded by k141_166731_14688_15521.
- NADP + (2S)-propane-1,2-diol <-> H+ + NADPH + L-Lactaldehyde in the cytosol. Propane-1,2-diol:NAD+ 1-oxidoreductase (EC 1.1.1.21, 1.1.1.139), encoded by k141_166731_14688_15521.
- NADP + (R)-1,2-Propanediol <-> H+ + NADPH + D-Lactaldehyde in the cytosol. Propane-1,2-diol:NAD+ 1-oxidoreductase (EC 1.1.1.21, 1.1.1.139), encoded by k141_166731_14688_15521.

Genes: k141_166731_14688_15521, k141_72494_15860_14844